Pyruvate metabolism in Staphylococcus aureus subsp aureus M899
Subsystem of AGORA2 Staphylococcus aureus subsp aureus M899, a genome-scale metabolic model of Staphylococcus aureus subsp aureus M899, version 2.01. It holds 22 reactions and 26 genes.

1. aldehyde dehydrogenase (aminoacetaldehyde, nad[c]), EC 1.2.1.3
   Aminoacetaldehyde + H2O + NAD+ <-> Glycine + 2 H+ + NADH  (cytosol)
   Genes: SAWG_RS15255 or SAWG_RS16405

2. acetoin dehydrogenase, EC 1.1.1.5
   (R)-Acetoin + NAD+ -> Diacetyl + H+ + NADH  (cytosol)
   Genes: SAWG_RS06685

3. 2-Oxogluterate synthase, EC 1.2.4.2, 1.8.1.4, 2.3.1.61
   CO2 + NADH + Succinyl-CoA -> 2-Oxoglutarate + CoA + NAD+  (cytosol)
   Genes: SAWG_RS12600 or SAWG_RS12595

4. alcohol dehydrogenase (glycerol), EC 1.1.1.1
   D-Glyceraldehyde + H+ + NADH <-> Glycerol + NAD+  (cytosol)
   Genes: SAWG_RS08905 or SAWG_RS06795

5. Dihydroxyacetone phosphotransferase, EC 2.7.1.121
   glycerone + Phosphoenolpyruvate -> Dihydroxyacetone phosphate + Pyruvate  (cytosol)
   Genes: SAWG_RS09135 or SAWG_RS09135 or SAWG_RS09130 or SAWG_RS09125

6. D-Lactate Dehydrogenase, EC 1.1.1.28
   D-lactate + NAD+ <-> H+ + NADH + Pyruvate  (cytosol)
   Genes: SAWG_RS05590 or SAWG_RS18365

7. pyruvate formate lyase, EC 2.3.1.54
   CoA + Pyruvate -> Acetyl-CoA + Formate  (cytosol)
   Genes: SAWG_RS07130 or SAWG_RS07135

8. acetaldehyde dehydrogenase (acetylating), EC 1.2.1.10
   Acetaldehyde + CoA + NAD+ <-> Acetyl-CoA + H+ + NADH  (cytosol)
   Genes: SAWG_RS06795

9. Acetyl-CoA:carbon-dioxide ligase (ADP-forming), EC 6.4.1.2
   Acetyl-CoA + Carboxybiotin-carboxyl-carrier protein -> Holocarboxylase (biotin covalent bound to Lys residue of apoC) + Malonyl-CoA  (cytosol)
   Genes: SAWG_RS14020 and SAWG_RS14015

10. phosphotransacetylase, EC 2.3.1.8
   Acetyl-CoA + phosphate <-> Acetyl phosphate + CoA  (cytosol)
   Genes: SAWG_RS08820

11. acetate kinase, EC 2.7.2.1
   Acetate + ATP <-> Acetyl phosphate + ADP  (cytosol)
   Genes: SAWG_RS14070

12. acylphosphatase (2), EC 3.6.1.7
   Acetyl phosphate + H2O -> Acetate + H+ + phosphate  (cytosol)
   Genes: SAWG_RS12555

13. pyruvate oxidase, EC 1.2.2.2
   H2O + Pyruvate + Ubiquinone-8 -> Acetate + CO2 + Ubiquinol-8  (cytosol)
   Genes: SAWG_RS05485 or SAWG_RS05485

14. pyruvate decarboxylase, EC 4.1.1.1
   H+ + Pyruvate -> Acetaldehyde + CO2  (cytosol)
   Genes: SAWG_RS06990

15. Hydroxyacylglutathione Hydrolase, EC 3.1.2.6
   H2O + (R)-S-lactoylglutathionate(1-) -> Reduced glutathione + H+ + D-lactate  (cytosol)
   Genes: SAWG_RS13315

16. D-Lactate dehydrogenase irreversible, EC 1.1.2.4, 1.1.2.5
   2 Ferricytochrome c + D-lactate -> 2 Ferrocytochrome C + 2 H+ + Pyruvate  (cytosol)
   Genes: SAWG_RS18365 or SAWG_RS05590

17. D-lactate dehydrogenase, EC 1.1.2.4
   D-lactate + Ubiquinone-8 -> Pyruvate + Ubiquinol-8  (cytosol)
   Genes: SAWG_RS05590 or SAWG_RS18365

18. Lactaldehyde Dehydrogenase, EC 1.2.1.22
   H2O + (S)-lactaldehyde + NAD+ -> 2 H+ + L-lactate + NADH  (cytosol)
   Genes: SAWG_RS06890

19. L-Lactate dehydrogenase, irreversible
   2 Ferricytochrome c + L-lactate -> 2 Ferrocytochrome C + 2 H+ + Pyruvate  (cytosol)
   Genes: SAWG_RS05780 or SAWG_RS07210

20. L-Lactate dehydrogenase (ubiquinone), EC 1.1.2.3
   L-lactate + Ubiquinone-8 -> Pyruvate + Ubiquinol-8  (cytosol)
   Genes: SAWG_RS05780 or SAWG_RS07210

21. L-Lactate dehydrogenase (menaquinone), EC 1.1.2.3
   L-lactate + Menaquinone 8 -> Menaquinol 8 + Pyruvate  (cytosol)
   Genes: SAWG_RS05780 or SAWG_RS07210

22. Malic Enzyme (NADP), EC 1.1.1.40
   L-malate + NADP+ -> CO2 + NADPH + Pyruvate  (cytosol)
   Genes: SAWG_RS14025